filtered-Reactions.tbl (DriesClose/Validation-PaRMMoSaHN): sedoheptulose bisphosphate bypass
Organism: an organism or community that the file does not name
4 reactions and 1 gene.

- D-fructose-1,6-bisphosphate <=> Glycerone-phosphate + Glyceraldehyde3-phosphate in the cytosol. D-fructose-1,6-bisphosphate D-glyceraldehyde-3-phosphate-lyase (glycerone-phosphate-forming) (EC 4.1.2.13, 4.1.2.7), encoded by KDHFCO_11230.
- Sedoheptulose 1,7-bisphosphate <=> Glycerone-phosphate + D-Erythrose4-phosphate in the cytosol. Sedoheptulose 1,7-bisphosphate D-glyceraldehyde-3-phosphate-lyase (EC 4.1.2.13, 4.1.2.7), encoded by KDHFCO_11230.
- D-fructose-1-phosphate <=> Glycerone-phosphate + D-Glyceraldehyde in the cytosol. D-Fructose 1-phosphate D-glyceraldehyde-3-phosphate-lyase (EC 4.1.2.13, 4.1.2.7), encoded by KDHFCO_11230.
- 1,6-di-O-phosphonato-beta-D-fructofuranose <=> Glycerone-phosphate + Glyceraldehyde3-phosphate in the cytosol. beta-D-fructose-1,6-bisphosphate D-glyceraldehyde-3-phosphate-lyase (glycerone-phosphate-forming) (EC 4.1.2.13, 4.1.2.7), encoded by KDHFCO_11230.